Fatty Acid Degradation in an organism or community that the file does not name
Subsystem of unknown_taxon_SEED_model (freiburgermsu/CommScores), a genome-scale metabolic model of an organism or community that the file does not name. It holds 12 reactions and 46 genes.
The model file names no subsystems; reactions are grouped by the subsystem or pathway that their identifiers have in BiGG, VMH, KEGG or MetaCyc, so a group may be only a fragment of its pathway.

reaction | equation | compartment | EC | gene rule | PMID
rxn02679_c0: Octanoyl-CoA:oxygen 2-oxidoreductase | FAD + H+ + Octanoyl-CoA ⇌ FADH2 + (2E)-Octenoyl-CoA | cytosol | 1.3.3.6, 1.3.99.-, 1.3.99.13 | PK_S18_assembly.RAST.CDS.1128 or PK_S18_assembly.RAST.CDS.1128_mRNA or PK_S18_assembly.RAST.CDS.2893 or PK_S18_assembly.RAST.CDS.2893_mRNA or PK_S18_assembly.RAST.CDS.3195 or PK_S18_assembly.RAST.CDS.3195_mRNA or PK_S18_assembly.RAST.CDS.3766 or PK_S18_assembly.RAST.CDS.5403 or PK_S18_assembly.RAST.CDS.5403_mRNA or PK_S18_assembly.RAST.CDS.6073 or PK_S18_assembly.RAST.CDS.6073_mRNA or PK_S18_assembly.RAST.CDS.682 or PK_S18_assembly.RAST.CDS.683 or PK_S18_assembly.RAST.CDS.984 or PK_S18_assembly.RAST.CDS.991 | -
rxn01451_c0: (S)-3-Hydroxybutanoyl-CoA:NAD+ oxidoreductase | NAD + (S)-3-Hydroxybutyryl-CoA ⇌ NADH + H+ + Acetoacetyl-CoA | cytosol | 1.1.1.211, 1.1.1.35 | (PK_S18_assembly.RAST.CDS.1320 or PK_S18_assembly.RAST.CDS.1320_mRNA or PK_S18_assembly.RAST.CDS.1321 or PK_S18_assembly.RAST.CDS.1321_mRNA or PK_S18_assembly.RAST.CDS.3506 or PK_S18_assembly.RAST.CDS.3506_mRNA or PK_S18_assembly.RAST.CDS.4188 or PK_S18_assembly.RAST.CDS.4188_mRNA or PK_S18_assembly.RAST.CDS.4280 or PK_S18_assembly.RAST.CDS.4280_mRNA or PK_S18_assembly.RAST.CDS.4508 or PK_S18_assembly.RAST.CDS.5820) or (PK_S18_assembly.RAST.CDS.4271 or PK_S18_assembly.RAST.CDS.4508 or PK_S18_assembly.RAST.CDS.5820) | -
rxn00178_c0: Acetyl-CoA:acetyl-CoA C-acetyltransferase | 2 Acetyl-CoA ⇌ CoA + Acetoacetyl-CoA | cytosol | 2.3.1.9 | (PK_S18_assembly.RAST.CDS.1103 or PK_S18_assembly.RAST.CDS.1280 or PK_S18_assembly.RAST.CDS.1509 or PK_S18_assembly.RAST.CDS.1509_mRNA or PK_S18_assembly.RAST.CDS.348 or PK_S18_assembly.RAST.CDS.4507 or PK_S18_assembly.RAST.CDS.4507_mRNA or PK_S18_assembly.RAST.CDS.5819 or PK_S18_assembly.RAST.CDS.6006) or (PK_S18_assembly.RAST.CDS.1103 or PK_S18_assembly.RAST.CDS.1280 or PK_S18_assembly.RAST.CDS.2693 or PK_S18_assembly.RAST.CDS.2693_mRNA or PK_S18_assembly.RAST.CDS.5819 or PK_S18_assembly.RAST.CDS.6006) or (PK_S18_assembly.RAST.CDS.520 or PK_S18_assembly.RAST.CDS.520_mRNA) | -
rxn02720_c0: Lauroyl-CoA:(acceptor) 2,3-oxidoreductase | FAD + H+ + Lauroyl-CoA ⇌ FADH2 + (2E)-Dodecenoyl-CoA | cytosol | 1.3.3.6, 1.3.99.-, 1.3.99.13 | PK_S18_assembly.RAST.CDS.1128 or PK_S18_assembly.RAST.CDS.1128_mRNA or PK_S18_assembly.RAST.CDS.2893 or PK_S18_assembly.RAST.CDS.2893_mRNA or PK_S18_assembly.RAST.CDS.3195 or PK_S18_assembly.RAST.CDS.3195_mRNA or PK_S18_assembly.RAST.CDS.3766 or PK_S18_assembly.RAST.CDS.5403 or PK_S18_assembly.RAST.CDS.5403_mRNA or PK_S18_assembly.RAST.CDS.6073 or PK_S18_assembly.RAST.CDS.6073_mRNA or PK_S18_assembly.RAST.CDS.682 or PK_S18_assembly.RAST.CDS.683 or PK_S18_assembly.RAST.CDS.984 or PK_S18_assembly.RAST.CDS.991 | -
rxn03253_c0: Decanoyl-CoA:(acceptor) 2,3-oxidoreductase | FAD + H+ + Decanoyl-CoA ⇌ FADH2 + (2E)-Decenoyl-CoA | cytosol | 1.3.3.6, 1.3.99.-, 1.3.99.13 | PK_S18_assembly.RAST.CDS.1128 or PK_S18_assembly.RAST.CDS.1128_mRNA or PK_S18_assembly.RAST.CDS.2893 or PK_S18_assembly.RAST.CDS.2893_mRNA or PK_S18_assembly.RAST.CDS.3195 or PK_S18_assembly.RAST.CDS.3195_mRNA or PK_S18_assembly.RAST.CDS.3766 or PK_S18_assembly.RAST.CDS.5403 or PK_S18_assembly.RAST.CDS.5403_mRNA or PK_S18_assembly.RAST.CDS.6073 or PK_S18_assembly.RAST.CDS.6073_mRNA or PK_S18_assembly.RAST.CDS.682 or PK_S18_assembly.RAST.CDS.683 or PK_S18_assembly.RAST.CDS.984 or PK_S18_assembly.RAST.CDS.991 | -
rxn01802_c0: Glutaryl-CoA:(acceptor) 2,3-oxidoreductase (decarboxylating) | FAD + H+ + Glutaryl-CoA → CO2 + Crotonyl-CoA + FADH2 | cytosol | 1.3.99.7 | (PK_S18_assembly.RAST.CDS.1128 or PK_S18_assembly.RAST.CDS.1128_mRNA or PK_S18_assembly.RAST.CDS.2893 or PK_S18_assembly.RAST.CDS.2893_mRNA or PK_S18_assembly.RAST.CDS.3195 or PK_S18_assembly.RAST.CDS.3195_mRNA or PK_S18_assembly.RAST.CDS.3766 or PK_S18_assembly.RAST.CDS.5403 or PK_S18_assembly.RAST.CDS.5403_mRNA or PK_S18_assembly.RAST.CDS.6073 or PK_S18_assembly.RAST.CDS.6073_mRNA or PK_S18_assembly.RAST.CDS.682 or PK_S18_assembly.RAST.CDS.683 or PK_S18_assembly.RAST.CDS.984 or PK_S18_assembly.RAST.CDS.991) and (PK_S18_assembly.RAST.CDS.1734 or PK_S18_assembly.RAST.CDS.1734_mRNA) | -
rxn00872_c0: Butanoyl-CoA:oxygen 2-oxidoreductase | Crotonyl-CoA + FADH2 → FAD + H+ + Butyryl-CoA | cytosol | 1.3.3.6, 1.3.8.1, 1.3.99.- | (PK_S18_assembly.RAST.CDS.903 or PK_S18_assembly.RAST.CDS.903_mRNA) or (PK_S18_assembly.RAST.CDS.1128 or PK_S18_assembly.RAST.CDS.1128_mRNA or PK_S18_assembly.RAST.CDS.2893 or PK_S18_assembly.RAST.CDS.2893_mRNA or PK_S18_assembly.RAST.CDS.3195 or PK_S18_assembly.RAST.CDS.3195_mRNA or PK_S18_assembly.RAST.CDS.3766 or PK_S18_assembly.RAST.CDS.5403 or PK_S18_assembly.RAST.CDS.5403_mRNA or PK_S18_assembly.RAST.CDS.6073 or PK_S18_assembly.RAST.CDS.6073_mRNA or PK_S18_assembly.RAST.CDS.682 or PK_S18_assembly.RAST.CDS.683 or PK_S18_assembly.RAST.CDS.984 or PK_S18_assembly.RAST.CDS.991) | -
rxn02803_c0: Tetradecanoyl-CoA:(acceptor) 2,3-oxidoreductase | FAD + H+ + Myristoyl-CoA ⇌ FADH2 + (2E)-Tetradecenoyl-CoA | cytosol | 1.3.3.6, 1.3.99.-, 1.3.99.13 | PK_S18_assembly.RAST.CDS.1128 or PK_S18_assembly.RAST.CDS.1128_mRNA or PK_S18_assembly.RAST.CDS.2893 or PK_S18_assembly.RAST.CDS.2893_mRNA or PK_S18_assembly.RAST.CDS.3195 or PK_S18_assembly.RAST.CDS.3195_mRNA or PK_S18_assembly.RAST.CDS.3766 or PK_S18_assembly.RAST.CDS.5403 or PK_S18_assembly.RAST.CDS.5403_mRNA or PK_S18_assembly.RAST.CDS.6073 or PK_S18_assembly.RAST.CDS.6073_mRNA or PK_S18_assembly.RAST.CDS.682 or PK_S18_assembly.RAST.CDS.683 or PK_S18_assembly.RAST.CDS.984 or PK_S18_assembly.RAST.CDS.991 | -
rxn02345_c0: (S)-3-Hydroxybutanoyl-CoA 3-epimerase | (S)-3-Hydroxybutyryl-CoA ⇌ (R)-3-Hydroxybutanoyl-CoA | cytosol | 5.1.2.3 | PK_S18_assembly.RAST.CDS.4508 or PK_S18_assembly.RAST.CDS.5820 | -
rxn00946_c0: Palmitoyl-CoA:oxygen 2-oxidoreductase | FAD + H+ + Palmitoyl-CoA ⇌ FADH2 + (2E)-Hexadecenoyl-CoA | cytosol | 1.3.3.6, 1.3.8.9, 1.3.99.- | PK_S18_assembly.RAST.CDS.1128 or PK_S18_assembly.RAST.CDS.1128_mRNA or PK_S18_assembly.RAST.CDS.2893 or PK_S18_assembly.RAST.CDS.2893_mRNA or PK_S18_assembly.RAST.CDS.3195 or PK_S18_assembly.RAST.CDS.3195_mRNA or PK_S18_assembly.RAST.CDS.3766 or PK_S18_assembly.RAST.CDS.5403 or PK_S18_assembly.RAST.CDS.5403_mRNA or PK_S18_assembly.RAST.CDS.6073 or PK_S18_assembly.RAST.CDS.6073_mRNA or PK_S18_assembly.RAST.CDS.682 or PK_S18_assembly.RAST.CDS.683 or PK_S18_assembly.RAST.CDS.984 or PK_S18_assembly.RAST.CDS.991 | -
rxn03251_c0: Hexanoyl-CoA:(acceptor) 2,3-oxidoreductase | FAD + H+ + Hexanoyl-CoA ⇌ FADH2 + (2E)-Hexenoyl-CoA | cytosol | 1.3.3.6, 1.3.8.1, 1.3.99.- | (PK_S18_assembly.RAST.CDS.903 or PK_S18_assembly.RAST.CDS.903_mRNA) or (PK_S18_assembly.RAST.CDS.1128 or PK_S18_assembly.RAST.CDS.1128_mRNA or PK_S18_assembly.RAST.CDS.2893 or PK_S18_assembly.RAST.CDS.2893_mRNA or PK_S18_assembly.RAST.CDS.3195 or PK_S18_assembly.RAST.CDS.3195_mRNA or PK_S18_assembly.RAST.CDS.3766 or PK_S18_assembly.RAST.CDS.5403 or PK_S18_assembly.RAST.CDS.5403_mRNA or PK_S18_assembly.RAST.CDS.6073 or PK_S18_assembly.RAST.CDS.6073_mRNA or PK_S18_assembly.RAST.CDS.682 or PK_S18_assembly.RAST.CDS.683 or PK_S18_assembly.RAST.CDS.984 or PK_S18_assembly.RAST.CDS.991) | -
rxn02167_c0: (S)-3-Hydroxybutanoyl-CoA hydro-lyase | (S)-3-Hydroxybutyryl-CoA → H2O + Crotonyl-CoA | cytosol | 4.2.1.-, 4.2.1.17, 4.2.1.55 | (PK_S18_assembly.RAST.CDS.1320 or PK_S18_assembly.RAST.CDS.1320_mRNA or PK_S18_assembly.RAST.CDS.1321 or PK_S18_assembly.RAST.CDS.1321_mRNA or PK_S18_assembly.RAST.CDS.3506 or PK_S18_assembly.RAST.CDS.3506_mRNA or PK_S18_assembly.RAST.CDS.4188 or PK_S18_assembly.RAST.CDS.4188_mRNA or PK_S18_assembly.RAST.CDS.4280 or PK_S18_assembly.RAST.CDS.4280_mRNA or PK_S18_assembly.RAST.CDS.4508 or PK_S18_assembly.RAST.CDS.5820) or PK_S18_assembly.RAST.CDS.1104 | -

Genes: PK_S18_assembly.RAST.CDS.1128, PK_S18_assembly.RAST.CDS.1128_mRNA, PK_S18_assembly.RAST.CDS.2893, PK_S18_assembly.RAST.CDS.2893_mRNA, PK_S18_assembly.RAST.CDS.3195, PK_S18_assembly.RAST.CDS.3195_mRNA, PK_S18_assembly.RAST.CDS.3766, PK_S18_assembly.RAST.CDS.5403, PK_S18_assembly.RAST.CDS.5403_mRNA, PK_S18_assembly.RAST.CDS.6073, PK_S18_assembly.RAST.CDS.6073_mRNA, PK_S18_assembly.RAST.CDS.682, PK_S18_assembly.RAST.CDS.683, PK_S18_assembly.RAST.CDS.984, PK_S18_assembly.RAST.CDS.991, PK_S18_assembly.RAST.CDS.1320, PK_S18_assembly.RAST.CDS.1320_mRNA, PK_S18_assembly.RAST.CDS.1321, PK_S18_assembly.RAST.CDS.1321_mRNA, PK_S18_assembly.RAST.CDS.3506, PK_S18_assembly.RAST.CDS.3506_mRNA, PK_S18_assembly.RAST.CDS.4188, PK_S18_assembly.RAST.CDS.4188_mRNA, PK_S18_assembly.RAST.CDS.4280, PK_S18_assembly.RAST.CDS.4280_mRNA, PK_S18_assembly.RAST.CDS.4508, PK_S18_assembly.RAST.CDS.5820, PK_S18_assembly.RAST.CDS.4271, PK_S18_assembly.RAST.CDS.1103, PK_S18_assembly.RAST.CDS.1280, PK_S18_assembly.RAST.CDS.1509, PK_S18_assembly.RAST.CDS.1509_mRNA, PK_S18_assembly.RAST.CDS.348, PK_S18_assembly.RAST.CDS.4507, PK_S18_assembly.RAST.CDS.4507_mRNA, PK_S18_assembly.RAST.CDS.5819, PK_S18_assembly.RAST.CDS.6006, PK_S18_assembly.RAST.CDS.2693, PK_S18_assembly.RAST.CDS.2693_mRNA, PK_S18_assembly.RAST.CDS.520, PK_S18_assembly.RAST.CDS.520_mRNA, PK_S18_assembly.RAST.CDS.1734, PK_S18_assembly.RAST.CDS.1734_mRNA, PK_S18_assembly.RAST.CDS.903, PK_S18_assembly.RAST.CDS.903_mRNA, PK_S18_assembly.RAST.CDS.1104